Pathway: Nucleotide metabolism - Enterobacter dykesii
KEGG pathway edy01232
Organism: Enterobacter dykesii (Prokaryotes > Bacteria > Enterobacteria > Enterobacter)
Derived from the reference map by orthology, which does not show that the pathway is active here.
Class: Pathway map

Deoxyribonucleotide biosynthesis, ADP/GDP/CDP/UDP => dATP/dGTP/dCTP/dUTP (module M00053, complete in this genome):
(1) ADP => dADP. dADP + Thioredoxin disulfide + H2O <=> Thioredoxin + ADP (R02017, EC 1.17.4.1). Catalysed by ribonucleoside-diphosphate reductase alpha chain: nrdA (F0320_14870), nrdE (F0320_16785); ribonucleoside-diphosphate reductase beta chain: nrdB (F0320_14875), nrdF (F0320_16790).
(2) dADP <=> dATP. ATP + dADP <=> ADP + dATP (R01137, EC 2.7.4.6). Catalysed by nucleoside-diphosphate kinase: ndk (F0320_16000).
(3) New starting compound: GDP => dGDP. dGDP + Thioredoxin disulfide + H2O <=> GDP + Thioredoxin (R02019, EC 1.17.4.1). Catalysed by ribonucleoside-diphosphate reductase alpha chain: nrdA, nrdE; ribonucleoside-diphosphate reductase beta chain: nrdB, nrdF.
(4) dGDP <=> dGTP. ATP + dGDP <=> ADP + dGTP (R01857, EC 2.7.4.6). Catalysed by nucleoside-diphosphate kinase: ndk.
(5) New starting compound: CDP => dCDP. dCDP + Thioredoxin disulfide + H2O <=> Thioredoxin + CDP (R02024, EC 1.17.4.1). Catalysed by ribonucleoside-diphosphate reductase alpha chain: nrdA, nrdE; ribonucleoside-diphosphate reductase beta chain: nrdB, nrdF.
(6) dCDP <=> dCTP. ATP + dCDP <=> ADP + dCTP (R02326, EC 2.7.4.6). Catalysed by nucleoside-diphosphate kinase: ndk.
(7) New starting compound: UDP <=> dUDP. dUDP + Thioredoxin disulfide + H2O <=> Thioredoxin + UDP (R02018, EC 1.17.4.1). Catalysed by ribonucleoside-diphosphate reductase alpha chain: nrdA, nrdE; ribonucleoside-diphosphate reductase beta chain: nrdB, nrdF.
(8) dUDP <=> dUTP. ATP + dUDP <=> ADP + dUTP (R02331, EC 2.7.4.6). Catalysed by nucleoside-diphosphate kinase: ndk.

Pyrimidine deoxyribonucleotide biosynthesis, UDP => dTTP (module M00938, complete in this genome):
(1) UDP <=> dUDP. Reaction R02018 (nrdA, nrdE, nrdB, nrdF), as in step 7 of module M00053.
(2) dUDP <=> dUTP. Reaction R02331 (ndk), as in step 8 of module M00053.
(3) dUTP => dUMP. dUTP + H2O <=> dUMP + Diphosphate (R02100, EC 3.6.1.23). Catalysed by dUTP diphosphatase: dut (F0320_00430).
(4) dUMP => dTMP. dUMP + 5,10-Methylenetetrahydrofolate <=> Dihydrofolate + dTMP (R02101, EC 2.1.1.45). Catalysed by thymidylate synthase: thyA (F0320_17485).
(5) dTMP => dTDP. ATP + dTMP <=> ADP + dTDP (R02094, EC 2.7.4.9). Catalysed by dTMP kinase: tmk (F0320_07945).
(6) dTDP <=> dTTP. ATP + dTDP <=> ADP + dTTP (R02093, EC 2.7.4.6). Catalysed by nucleoside-diphosphate kinase: ndk.

Guanine ribonucleotide biosynthesis, IMP => GDP,GTP (module M00050, complete in this genome):
(1) IMP => Xanthosine 5'-phosphate. IMP + NAD+ + H2O <=> Xanthosine 5'-phosphate + NADH + H+ (R01130, EC 1.1.1.205). Catalysed by IMP dehydrogenase: guaB (F0320_15935).
(2) Xanthosine 5'-phosphate => GMP. ATP + Xanthosine 5'-phosphate + Ammonia <=> AMP + Diphosphate + GMP (R01230, EC 6.3.5.2). Catalysed by GMP synthase (glutamine-hydrolysing): guaA (F0320_15930). Alternatively: ATP + Xanthosine 5'-phosphate + L-Glutamine + H2O <=> AMP + Diphosphate + GMP + L-Glutamate (R01231, EC 6.3.5.2). Catalysed by GMP synthase (glutamine-hydrolysing): guaA.
(3) GMP <=> GDP. ATP + GMP <=> ADP + GDP (R00332, EC 2.7.4.8). Catalysed by guanylate kinase: gmk (F0320_00395).
(4) GDP <=> GTP. ATP + GDP <=> ADP + GTP (R00330, EC 2.7.4.6). Catalysed by nucleoside-diphosphate kinase: ndk.

Pyrimidine ribonucleotide biosynthesis, UMP => UDP/UTP,CDP/CTP (module M00052, complete in this genome):
(1) UMP <=> UDP. ATP + UMP <=> ADP + UDP (R00158, EC 2.7.4.22). Catalysed by uridylate kinase: pyrH (F0320_03660).
(2) UDP <=> UTP. ATP + UDP <=> ADP + UTP (R00156, EC 2.7.4.6). Catalysed by nucleoside-diphosphate kinase: ndk.
(3) UTP => CTP. ATP + UTP + Ammonia <=> ADP + Orthophosphate + CTP (R00571, EC 6.3.4.2). Catalysed by CTP synthase: pyrG (F0320_17290). Alternatively: ATP + UTP + L-Glutamine + H2O <=> ADP + Orthophosphate + CTP + L-Glutamate (R00573, EC 6.3.4.2). Catalysed by CTP synthase: pyrG.
(4) CTP <=> CDP. ATP + CDP <=> ADP + CTP (R00570, EC 2.7.4.6). Catalysed by nucleoside-diphosphate kinase: ndk.

Adenine ribonucleotide biosynthesis, IMP => ADP,ATP (module M00049, complete in this genome):
(1) IMP => N6-(1,2-Dicarboxyethyl)-AMP. GTP + IMP + L-Aspartate <=> GDP + Orthophosphate + N6-(1,2-Dicarboxyethyl)-AMP (R01135, EC 6.3.4.4). Catalysed by adenylosuccinate synthase: F0320_01935.
(2) N6-(1,2-Dicarboxyethyl)-AMP => AMP. N6-(1,2-Dicarboxyethyl)-AMP <=> Fumarate + AMP (R01083, EC 4.3.2.2). Catalysed by adenylosuccinate lyase: purB (F0320_08110).
(3) AMP <=> ADP. ATP + AMP <=> 2 ADP (R00127, EC 2.7.4.3). Catalysed by adenylate kinase: adk (F0320_04835).
(4) ADP <=> ATP. ATP + NDP <=> ADP + Nucleoside triphosphate (R00331, EC 2.7.4.6). Catalysed by nucleoside-diphosphate kinase: ndk.

Adenine ribonucleotide degradation, AMP => Urate (module M00958, partly present):
(1) AMP => IMP. Reaction R00181. No gene is listed for this step.
(2) IMP => Inosine. IMP + H2O <=> Inosine + Orthophosphate (R01126, EC 3.1.3.5, 3.1.3.-). Catalysed by 5'-nucleotidase: nagD (F0320_05725); 5'/3'-nucleotidase: surE (F0320_17170); 5'-nucleotidase / UDP-sugar diphosphatase: ushA (F0320_04860); GMP/IMP 5'-nucleotidase: yrfG (F0320_20015).
(3) From the substrate of step 1: AMP => Adenosine. AMP + H2O <=> Adenosine + Orthophosphate (R00183, EC 3.1.3.5). Catalysed by 5'-nucleotidase: nagD; 5'/3'-nucleotidase: surE; 5'-nucleotidase / UDP-sugar diphosphatase: ushA.
(4) Adenosine => Inosine. Adenosine + H2O <=> Inosine + Ammonia (R01560, EC 3.5.4.4). Catalysed by adenosine deaminase: add (F0320_09200); purine-nucleoside/S-methyl-5'-thioadenosine phosphorylase / adenosine deaminase: yfiH (F0320_16340).
(5) Inosine <=> Hypoxanthine. Inosine + Orthophosphate <=> Hypoxanthine + alpha-D-Ribose 1-phosphate (R01863, EC 2.4.2.1). Catalysed by purine-nucleoside phosphorylase: deoD (F0320_02870); purine-nucleoside/S-methyl-5'-thioadenosine phosphorylase / adenosine deaminase: yfiH; purine/pyrimidine-nucleoside phosphorylase: ppnP (F0320_04350).
(6) Hypoxanthine => Xanthine. Reaction R01768 or R01769. No gene is listed for this step.
(7) Xanthine => Urate. Reaction R02103 or R02107. No gene is listed for this step.

Guanine ribonucleotide degradation, GMP => Urate (module M00959, partly present):
(1) GMP => Guanosine. GMP + H2O <=> Guanosine + Orthophosphate (R01227, EC 3.1.3.5, 3.1.3.-). Catalysed by 5'-nucleotidase: nagD; 5'/3'-nucleotidase: surE; 5'-nucleotidase / UDP-sugar diphosphatase: ushA; GMP/IMP 5'-nucleotidase: yrfG.
(2) Guanosine <=> Guanine. Guanosine + Orthophosphate <=> Guanine + alpha-D-Ribose 1-phosphate (R02147, EC 2.4.2.1). Catalysed by purine-nucleoside phosphorylase: deoD; purine-nucleoside/S-methyl-5'-thioadenosine phosphorylase / adenosine deaminase: yfiH; purine/pyrimidine-nucleoside phosphorylase: ppnP.
(3) Guanine => Xanthine. Guanine + H2O <=> Xanthine + Ammonia (R01676, EC 3.5.4.3). Catalysed by guanine deaminase: guaD (F0320_07400).
(4) Xanthine => Urate. Reaction R02103 or R02107. No gene is listed for this step.

Further reactions:
- AMP => Adenine. AMP + H2O <=> Adenine + D-Ribose 5-phosphate (R00182, EC 3.2.2.4). Catalysed by AMP nucleosidase: F0320_13915; pyrimidine/purine-5'-nucleotide nucleosidase: ppnN (F0320_17360).
- Adenine <=> AMP. AMP + Diphosphate <=> Adenine + 5-Phospho-alpha-D-ribose 1-diphosphate (R00190, EC 2.4.2.7). Catalysed by adenine phosphoribosyltransferase: apt (F0320_04810).
- Hypoxanthine => IMP. IMP + Diphosphate <=> Hypoxanthine + 5-Phospho-alpha-D-ribose 1-diphosphate (R01132, EC 2.4.2.8). Catalysed by hypoxanthine phosphoribosyltransferase: hpt (F0320_03480).
- GMP => IMP. IMP + Ammonia + NADP+ <=> GMP + NADPH + H+ (R01134, EC 1.7.1.7). Catalysed by GMP reductase: F0320_03360.
- dGTP => Deoxyguanosine. dGTP + H2O <=> Deoxyguanosine + Triphosphate (R01856, EC 3.1.5.1). Catalysed by dGTPase: dgt (F0320_03615).
- dGMP => Deoxyguanosine. dGMP + H2O <=> Deoxyguanosine + Orthophosphate (R01968, EC 3.1.3.5, 3.1.3.89). Catalysed by 5'-nucleotidase: nagD; 5'/3'-nucleotidase: surE; 5'-deoxynucleotidase: yfbR (F0320_15045); 5'-nucleotidase / UDP-sugar diphosphatase: ushA.
- Deoxyguanosine <=> Guanine. Deoxyguanosine + Orthophosphate <=> Guanine + 2-Deoxy-D-ribose 1-phosphate (R01969, EC 2.4.2.1). Catalysed by purine-nucleoside phosphorylase: deoD.
- Guanine => GMP. GMP + Diphosphate <=> Guanine + 5-Phospho-alpha-D-ribose 1-diphosphate (R01229, EC 2.4.2.22, 2.4.2.8). Catalysed by hypoxanthine phosphoribosyltransferase: hpt; xanthine phosphoribosyltransferase: gpt (F0320_04000).
- dGMP <=> dGDP. ATP + dGMP <=> ADP + dGDP (R02090, EC 2.7.4.8). Catalysed by guanylate kinase: gmk.
- CMP => Cytosine. CMP + H2O <=> Cytosine + D-Ribose 5-phosphate (R00510, EC 3.2.2.10). Catalysed by pyrimidine/purine-5'-nucleotide nucleosidase: ppnN.
- Cytosine => Uracil. Cytosine + H2O <=> Uracil + Ammonia (R00974, EC 3.5.4.1). Catalysed by cytosine/creatinine deaminase: F0320_19915.
- Uracil => UMP. UMP + Diphosphate <=> Uracil + 5-Phospho-alpha-D-ribose 1-diphosphate (R00966, EC 2.4.2.9). Catalysed by uracil phosphoribosyltransferase: upp (F0320_15805).
- UMP => Uridine. UMP + H2O <=> Uridine + Orthophosphate (R00963, EC 3.1.3.5, 3.1.3.-). Catalysed by 5'-nucleotidase: nagD; 5'/3'-nucleotidase: surE; pyrimidine 5'-nucleotidase: yjjG (F0320_02815); 5'-nucleotidase / UDP-sugar diphosphatase: ushA.
- Uridine => UMP. ATP + Uridine <=> ADP + UMP (R00964, EC 2.7.1.48). Catalysed by uridine kinase: udk (F0320_14240).
- UMP => Uracil. UMP + H2O <=> Uracil + D-Ribose 5-phosphate (R12955, EC 3.2.2.10). Catalysed by pyrimidine/purine-5'-nucleotide nucleosidase: ppnN.
- Uridine => UMP. GTP + Uridine <=> GDP + UMP (R00968, EC 2.7.1.48). Catalysed by uridine kinase: udk.
- Uridine => Uracil. Uridine + H2O <=> Uracil + D-Ribose (R01080, EC 3.2.2.3, 3.2.2.8). Catalysed by pyrimidine-specific ribonucleoside hydrolase: rihA (F0320_05630).
- Uridine <=> Uracil. Uridine + Orthophosphate <=> Uracil + alpha-D-Ribose 1-phosphate (R01876, EC 2.4.2.2, 2.4.2.3). Catalysed by uridine phosphorylase: udp (F0320_20680); purine/pyrimidine-nucleoside phosphorylase: ppnP.
- CMP => Cytidine. CMP + H2O <=> Cytidine + Orthophosphate (R00511, EC 3.1.3.5, 3.1.3.-). Catalysed by 5'-nucleotidase: nagD; 5'/3'-nucleotidase: surE; pyrimidine 5'-nucleotidase: yjjG; 5'-nucleotidase / UDP-sugar diphosphatase: ushA.
- Cytidine => CMP. ATP + Cytidine <=> ADP + CMP (R00513, EC 2.7.1.48). Catalysed by uridine kinase: udk.
- CMP <=> CDP. ATP + CMP <=> ADP + CDP (R00512, EC 2.7.4.25). Catalysed by CMP/dCMP kinase: cmk (F0320_06990).
- Cytidine => CMP. GTP + Cytidine <=> GDP + CMP (R00517, EC 2.7.1.48). Catalysed by uridine kinase: udk.
- Cytidine => Uridine. Cytidine + H2O <=> Uridine + Ammonia (R01878, EC 3.5.4.5). Catalysed by cytidine deaminase: cdd (F0320_14585).
- Cytidine => Cytosine. Cytidine + H2O <=> Cytosine + D-Ribose (R02137, EC 3.2.2.8). Catalysed by pyrimidine-specific ribonucleoside hydrolase: rihA.
- Cytidine <=> Cytosine. Cytidine + Orthophosphate <=> Cytosine + alpha-D-Ribose 1-phosphate (R02296, EC 2.4.2.2). Catalysed by purine/pyrimidine-nucleoside phosphorylase: ppnP.
- dCTP => dCMP. dCTP + H2O <=> dCMP + Diphosphate (R01668, EC 3.6.1.65). Catalysed by (d)CTP diphosphatase: F0320_08495.
- dUMP => dUDP. ATP + dUMP <=> ADP + dUDP (R02098, EC 2.7.4.9). Catalysed by dTMP kinase: tmk.
- dUMP => Deoxyuridine. dUMP + H2O <=> Deoxyuridine + Orthophosphate (R02102, EC 3.1.3.5, 3.1.3.89, 3.1.3.-). Catalysed by 5'-nucleotidase: nagD; 5'/3'-nucleotidase: surE; 5'-deoxynucleotidase: yfbR; pyrimidine 5'-nucleotidase: yjjG; 5'-nucleotidase / UDP-sugar diphosphatase: ushA.
- Deoxyuridine => dUMP. ATP + Deoxyuridine <=> ADP + dUMP (R02099, EC 2.7.1.21). Catalysed by thymidine kinase: tdk (F0320_12265).
- dCMP => Deoxycytidine. dCMP + H2O <=> Deoxycytidine + Orthophosphate (R01664, EC 3.1.3.5, 3.1.3.89, 3.1.3.-). Catalysed by 5'-nucleotidase: nagD; 5'/3'-nucleotidase: surE; 5'-deoxynucleotidase: yfbR; pyrimidine 5'-nucleotidase: yjjG; 5'-nucleotidase / UDP-sugar diphosphatase: ushA.
- dCMP <=> dCDP. ATP + dCMP <=> ADP + dCDP (R01665, EC 2.7.4.25). Catalysed by CMP/dCMP kinase: cmk.
- Deoxycytidine => Deoxyuridine. Deoxycytidine + H2O <=> Deoxyuridine + Ammonia (R02485, EC 3.5.4.5). Catalysed by cytidine deaminase: cdd.
- dCTP => dUTP. dCTP + H2O <=> dUTP + Ammonia (R02325, EC 3.5.4.13). Catalysed by dCTP deaminase: dcd (F0320_14235).
- dTMP => Thymidine. dTMP + H2O <=> Thymidine + Orthophosphate (R01569, EC 3.1.3.5, 3.1.3.89, 3.1.3.-). Catalysed by 5'-nucleotidase: nagD; 5'/3'-nucleotidase: surE; 5'-deoxynucleotidase: yfbR; pyrimidine 5'-nucleotidase: yjjG; 5'-nucleotidase / UDP-sugar diphosphatase: ushA.
- Thymidine => dTMP. ATP + Thymidine <=> ADP + dTMP (R01567, EC 2.7.1.21). Catalysed by thymidine kinase: tdk.
- dTMP => Thymine. dTMP + H2O <=> Thymine + 2-Deoxy-D-ribose 1-phosphate (R12956, EC 3.2.2.10). Catalysed by pyrimidine/purine-5'-nucleotide nucleosidase: ppnN.
- Thymidine <=> Thymine. Thymidine + Orthophosphate <=> Thymine + 2-Deoxy-D-ribose 1-phosphate (R01570, EC 2.4.2.2, 2.4.2.4). Catalysed by thymidine phosphorylase: deoA (F0320_02860); purine/pyrimidine-nucleoside phosphorylase: ppnP.
- dTTP => dTMP. dTTP + H2O <=> dTMP + Diphosphate (R11323, EC 3.6.1.9, 3.6.1.-). Catalysed by nucleoside triphosphate diphosphatase: mazG (F0320_17295); nucleoside triphosphate pyrophosphatase: F0320_19390.
- Inosine <=> IMP. ATP + Inosine <=> ADP + IMP (R01131, EC 2.7.1.73). Catalysed by inosine kinase: F0320_04845.
- Adenosine <=> Adenine. Adenosine + Orthophosphate <=> Adenine + alpha-D-Ribose 1-phosphate (R01561, EC 2.4.2.1). Catalysed by purine-nucleoside phosphorylase: deoD; purine-nucleoside/S-methyl-5'-thioadenosine phosphorylase / adenosine deaminase: yfiH; purine/pyrimidine-nucleoside phosphorylase: ppnP.
- Xanthine => Xanthosine 5'-phosphate. Xanthosine 5'-phosphate + Diphosphate <=> Xanthine + 5-Phospho-alpha-D-ribose 1-diphosphate (R02142, EC 2.4.2.22, 2.4.2.8). Catalysed by hypoxanthine phosphoribosyltransferase: hpt; xanthine phosphoribosyltransferase: gpt.
- Xanthosine 5'-phosphate => Xanthosine. Xanthosine 5'-phosphate + H2O <=> Xanthosine + Orthophosphate (R02719, EC 3.1.3.5). Catalysed by 5'-nucleotidase: nagD; 5'/3'-nucleotidase: surE; 5'-nucleotidase / UDP-sugar diphosphatase: ushA.
- Xanthosine <=> Xanthine. Xanthosine + Orthophosphate <=> Xanthine + alpha-D-Ribose 1-phosphate (R02297, EC 2.4.2.1). Catalysed by purine-nucleoside phosphorylase: deoD; purine/pyrimidine-nucleoside phosphorylase: ppnP.
- ATP => AMP. ATP + H2O <=> AMP + Diphosphate (R00087, EC 3.6.1.9). Catalysed by nucleoside triphosphate diphosphatase: mazG.
- ATP => dATP. ATP + Formate <=> dATP + CO2 + H2O (R11634, EC 1.1.98.6). Catalysed by ribonucleoside-triphosphate reductase (formate): nrdD (F0320_02295).
- GTP => GMP. GTP + H2O <=> GMP + Diphosphate (R00426, EC 3.6.1.9). Catalysed by nucleoside triphosphate diphosphatase: mazG.
- GTP => dGTP. GTP + Formate <=> dGTP + CO2 + H2O (R11633, EC 1.1.98.6). Catalysed by ribonucleoside-triphosphate reductase (formate): nrdD.
- UTP => UMP. UTP + H2O <=> UMP + Diphosphate (R00662, EC 3.6.1.9, 3.6.1.-). Catalysed by nucleoside triphosphate diphosphatase: mazG; nucleoside triphosphate pyrophosphatase: F0320_19390; UTP pyrophosphatase: F0320_18700.
- UTP => dUTP. UTP + Formate <=> dUTP + CO2 + H2O (R11635, EC 1.1.98.6). Catalysed by ribonucleoside-triphosphate reductase (formate): nrdD.
- CTP => CMP. CTP + H2O <=> CMP + Diphosphate (R00515, EC 3.6.1.65, 3.6.1.9, 3.6.1.-). Catalysed by nucleoside triphosphate diphosphatase: mazG; nucleoside triphosphate pyrophosphatase: F0320_19390; (d)CTP diphosphatase: F0320_08495.
- CTP => dCTP. CTP + Formate <=> dCTP + CO2 + H2O (R11636, EC 1.1.98.6). Catalysed by ribonucleoside-triphosphate reductase (formate): nrdD.
- Guanosine <=> GMP. ATP + Guanosine <=> ADP + GMP (R01228, EC 2.7.1.73). Catalysed by inosine kinase: F0320_04845.
- XTP => Xanthosine 5'-phosphate. XTP + H2O <=> Xanthosine 5'-phosphate + Diphosphate (R02720, EC 3.6.1.66). Catalysed by XTP/dITP diphosphohydrolase: F0320_17915.
- dIDP <=> dITP. ATP + dIDP <=> ADP + dITP (R03530, EC 2.7.4.6). Catalysed by nucleoside-diphosphate kinase: ndk.
- dITP => 2'-Deoxyinosine 5'-phosphate. dITP + H2O <=> 2'-Deoxyinosine 5'-phosphate + Diphosphate (R03531, EC 3.6.1.66). Catalysed by XTP/dITP diphosphohydrolase: F0320_17915.
- 2'-Deoxyinosine 5'-phosphate => Deoxyinosine. 2'-Deoxyinosine 5'-phosphate + H2O <=> Deoxyinosine + Orthophosphate (R12958, EC 3.1.3.5, 3.1.3.89). Catalysed by 5'-nucleotidase: nagD; 5'/3'-nucleotidase: surE; 5'-deoxynucleotidase: yfbR; 5'-nucleotidase / UDP-sugar diphosphatase: ushA.
- Deoxyinosine <=> Hypoxanthine. Deoxyinosine + Orthophosphate <=> Hypoxanthine + 2-Deoxy-D-ribose 1-phosphate (R02748, EC 2.4.2.1). Catalysed by purine-nucleoside phosphorylase: deoD.
- XTP => XDP. XTP + H2O <=> XDP + Orthophosphate (R12589, EC 3.6.1.73). Catalysed by inosine/xanthosine triphosphatase: yjjX (F0320_02925).
- ITP => IDP. ITP + H2O <=> IDP + Orthophosphate (R00719, EC 3.6.1.73). Catalysed by inosine/xanthosine triphosphatase: yjjX.
- IDP <=> ITP. ATP + IDP <=> ADP + ITP (R00722, EC 2.7.4.6). Catalysed by nucleoside-diphosphate kinase: ndk.
- dAMP <=> dADP. ATP + dAMP <=> ADP + dADP (R01547, EC 2.7.4.3). Catalysed by adenylate kinase: adk.
- dAMP => Deoxyadenosine. dAMP + H2O <=> Deoxyadenosine + Orthophosphate (R02088, EC 3.1.3.5, 3.1.3.89). Catalysed by 5'-nucleotidase: nagD; 5'/3'-nucleotidase: surE; 5'-deoxynucleotidase: yfbR; 5'-nucleotidase / UDP-sugar diphosphatase: ushA.
- Deoxyadenosine => Deoxyinosine. Deoxyadenosine + H2O <=> Deoxyinosine + Ammonia (R02556, EC 3.5.4.4). Catalysed by adenosine deaminase: add.
- Deoxyadenosine <=> Adenine. Deoxyadenosine + Orthophosphate <=> Adenine + 2-Deoxy-D-ribose 1-phosphate (R02557, EC 2.4.2.1). Catalysed by purine-nucleoside phosphorylase: deoD.

Modules complete in this genome:
- Adenine ribonucleotide biosynthesis, IMP => ADP,ATP (M00049)
- Guanine ribonucleotide biosynthesis, IMP => GDP,GTP (M00050)
- Pyrimidine ribonucleotide biosynthesis, UMP => UDP/UTP,CDP/CTP (M00052)
- Deoxyribonucleotide biosynthesis, ADP/GDP/CDP/UDP => dATP/dGTP/dCTP/dUTP (M00053)
- Pyrimidine deoxyribonucleotide biosynthesis, UDP => dTTP (M00938)
